A KEGG organism pathway
Organism: Hydrogenobaculum sp. Y04AAS1 (Prokaryotes > Bacteria > Aquificota > Hydrogenobaculum)
The steps and any description are KEGG's general ones. This genome's genes are matched to them by orthology.

[Reaction sequence 1 (genes listed for only part of it)]
1) Acetyl-CoA <=> Pyruvate. 2 Reduced ferredoxin + Acetyl-CoA + CO2 + 2 H+ <=> 2 Oxidized ferredoxin + Pyruvate + CoA (R01196, EC 1.2.7.1, 1.2.7.11). Catalysed by pyruvate ferredoxin oxidoreductase alpha subunit: HY04AAS1_0042, HY04AAS1_1635; pyruvate ferredoxin oxidoreductase beta subunit: HY04AAS1_0041, HY04AAS1_1636; pyruvate ferredoxin oxidoreductase delta subunit: HY04AAS1_0039; pyruvate ferredoxin oxidoreductase gamma subunit: HY04AAS1_0040, HY04AAS1_1637; 2-oxoglutarate/2-oxoacid ferredoxin oxidoreductase subunit alpha: HY04AAS1_0082, HY04AAS1_1436; 2-oxoglutarate/2-oxoacid ferredoxin oxidoreductase subunit beta: HY04AAS1_0537, HY04AAS1_1437.
2) Pyruvate <=> Phosphoenolpyruvate. ATP + Pyruvate + H2O <=> AMP + Phosphoenolpyruvate + Orthophosphate (R00199, EC 2.7.9.2). Catalysed by pyruvate, water dikinase: HY04AAS1_1583.
3) Phosphoenolpyruvate <=> Oxaloacetate. Reaction R00345. No gene is listed for this step.
  Alternative to steps 2-3: Pyruvate <=> Oxaloacetate. ATP + Pyruvate + HCO3- <=> ADP + Orthophosphate + Oxaloacetate (R00344, EC 6.4.1.1). Catalysed by pyruvate carboxylase subunit A: HY04AAS1_0779; pyruvate carboxylase subunit B: HY04AAS1_0631.
4) Oxaloacetate <=> (S)-Malate. (S)-Malate + NAD+ <=> Oxaloacetate + NADH + H+ (R00342, EC 1.1.1.37). Catalysed by malate dehydrogenase: HY04AAS1_0605.
5) (S)-Malate <=> Fumarate. (S)-Malate <=> Fumarate + H2O (R01082, EC 4.2.1.2). Catalysed by fumarate hydratase, class II: HY04AAS1_0494.
6) Fumarate <=> Succinate. Succinate + NAD+ <=> Fumarate + NADH + H+ (R00402, EC 1.3.1.6). Catalysed by NADH-dependent fumarate reductase subunit A: HY04AAS1_0635; NADH-dependent fumarate reductase subunit C: HY04AAS1_1584.
7) Succinate <=> Succinyl-CoA. ATP + Succinate + CoA <=> ADP + Orthophosphate + Succinyl-CoA (R00405, EC 6.2.1.5). Catalysed by succinyl-CoA synthetase alpha subunit: HY04AAS1_0924; succinyl-CoA synthetase beta subunit: HY04AAS1_0925.
8) Succinyl-CoA <=> 2-Oxoglutarate. 2 Reduced ferredoxin + Succinyl-CoA + CO2 + 2 H+ <=> 2 Oxidized ferredoxin + 2-Oxoglutarate + CoA (R01197, EC 1.2.7.11, 1.2.7.3). Catalysed by 2-oxoglutarate/2-oxoacid ferredoxin oxidoreductase subunit alpha: HY04AAS1_0082, HY04AAS1_1436; 2-oxoglutarate/2-oxoacid ferredoxin oxidoreductase subunit beta: HY04AAS1_0537, HY04AAS1_1437.
9) 2-Oxoglutarate <=> Isocitrate. Isocitrate + NADP+ <=> 2-Oxoglutarate + CO2 + NADPH + H+ (R00267, EC 1.1.1.42). Catalysed by isocitrate dehydrogenase: HY04AAS1_1432.
10) Isocitrate <=> cis-Aconitate. Isocitrate <=> cis-Aconitate + H2O (R01900, EC 4.2.1.3). Catalysed by aconitate hydratase A / 2-methylisocitrate dehydratase: HY04AAS1_0606.
11) cis-Aconitate <=> Citrate. Citrate <=> cis-Aconitate + H2O (R01325, EC 4.2.1.3). Catalysed by aconitate hydratase A / 2-methylisocitrate dehydratase: HY04AAS1_0606.
12) Citrate <=> (3S)-Citryl-CoA. ATP + Citrate + CoA <=> ADP + Orthophosphate + (3S)-Citryl-CoA (R01322, EC 6.2.1.18). Catalysed by citryl-CoA synthetase large subunit: HY04AAS1_1267; citryl-CoA synthetase small subunit: HY04AAS1_1266.
13) (3S)-Citryl-CoA <=> Oxaloacetate + Acetyl-CoA. (3S)-Citryl-CoA <=> Acetyl-CoA + Oxaloacetate (R00354, EC 4.1.3.34). Catalysed by citryl-CoA lyase: HY04AAS1_1379.

[Reaction sequence 2]
1) beta-D-Glucose 6-phosphate <=> D-Glucono-1,5-lactone 6-phosphate. beta-D-Glucose 6-phosphate + NADP+ <=> D-Glucono-1,5-lactone 6-phosphate + NADPH + H+ (R02736, EC 1.1.1.363, 1.1.1.49). Catalysed by glucose-6-phosphate 1-dehydrogenase: HY04AAS1_1282. Alternatively: beta-D-Glucose 6-phosphate + NAD+ <=> D-Glucono-1,5-lactone 6-phosphate + NADH + H+ (R10907, EC 1.1.1.363). Catalysed by glucose-6-phosphate 1-dehydrogenase: HY04AAS1_1282.
2) D-Glucono-1,5-lactone 6-phosphate <=> 6-Phospho-D-gluconate. D-Glucono-1,5-lactone 6-phosphate + H2O <=> 6-Phospho-D-gluconate (R02035, EC 3.1.1.31). Catalysed by 6-phosphogluconolactonase: HY04AAS1_1283.
3) 6-Phospho-D-gluconate <=> D-Ribulose 5-phosphate. 6-Phospho-D-gluconate + NADP+ <=> D-Ribulose 5-phosphate + CO2 + NADPH + H+ (R01528, EC 1.1.1.44). Catalysed by 6-phosphogluconate dehydrogenase: HY04AAS1_1281. Alternatively: 6-Phospho-D-gluconate + NAD+ <=> D-Ribulose 5-phosphate + CO2 + NADH + H+ (R10221, EC 1.1.1.343). Catalysed by 6-phosphogluconate dehydrogenase: HY04AAS1_1281.
4) D-Ribulose 5-phosphate <=> D-Xylulose 5-phosphate (R01529, EC 5.1.3.1). Catalysed by ribulose-phosphate 3-epimerase: HY04AAS1_0884.
5) From the product of step 3: D-Ribulose 5-phosphate <=> D-Ribose 5-phosphate. D-Ribose 5-phosphate <=> D-Ribulose 5-phosphate (R01056, EC 5.3.1.6). Catalysed by ribose 5-phosphate isomerase B: HY04AAS1_0369.
6) D-Ribose 5-phosphate + D-Xylulose 5-phosphate <=> Sedoheptulose 7-phosphate + D-Glyceraldehyde 3-phosphate. Sedoheptulose 7-phosphate + D-Glyceraldehyde 3-phosphate <=> D-Ribose 5-phosphate + D-Xylulose 5-phosphate (R01641, EC 2.2.1.1). Catalysed by transketolase: HY04AAS1_1311.
7) Sedoheptulose 7-phosphate + D-Glyceraldehyde 3-phosphate <=> D-Erythrose 4-phosphate + D-Fructose 6-phosphate (R08575, EC 2.2.1.2). Catalysed by transaldolase: HY04AAS1_0815.
8) D-Erythrose 4-phosphate + D-Xylulose 5-phosphate <=> D-Fructose 6-phosphate + D-Glyceraldehyde 3-phosphate. D-Fructose 6-phosphate + D-Glyceraldehyde 3-phosphate <=> D-Erythrose 4-phosphate + D-Xylulose 5-phosphate (R01067, EC 2.2.1.1). Catalysed by transketolase: HY04AAS1_1311.
9) D-Fructose 6-phosphate <=> alpha-D-Glucose 6-phosphate. alpha-D-Glucose 6-phosphate <=> D-Fructose 6-phosphate (R13199, EC 5.3.1.9). Catalysed by glucose/mannose-6-phosphate isomerase: HY04AAS1_0162.
10) alpha-D-Glucose 6-phosphate <=> beta-D-Glucose 6-phosphate (R02739, EC 5.3.1.9). Catalysed by glucose/mannose-6-phosphate isomerase: HY04AAS1_0162.

[Reaction sequence 3 (genes listed for only part of it)]
1) CO2 + D-Ribulose 1,5-bisphosphate <=> 3-Phospho-D-glycerate. Reaction R00024. No gene is listed for this step.
2) 3-Phospho-D-glycerate <=> 3-Phospho-D-glyceroyl phosphate. ATP + 3-Phospho-D-glycerate <=> ADP + 3-Phospho-D-glyceroyl phosphate (R01512, EC 2.7.2.3). Catalysed by phosphoglycerate kinase: HY04AAS1_0739.
3) 3-Phospho-D-glyceroyl phosphate <=> D-Glyceraldehyde 3-phosphate. D-Glyceraldehyde 3-phosphate + Orthophosphate + NAD+ <=> 3-Phospho-D-glyceroyl phosphate + NADH + H+ (R01061, EC 1.2.1.12). Catalysed by glyceraldehyde 3-phosphate dehydrogenase (phosphorylating): HY04AAS1_0470.
4) D-Glyceraldehyde 3-phosphate <=> Glycerone phosphate (R01015, EC 5.3.1.1). Catalysed by triosephosphate isomerase (TIM): HY04AAS1_1356.
5) D-Glyceraldehyde 3-phosphate + Glycerone phosphate <=> D-Fructose 1,6-bisphosphate. D-Fructose 1,6-bisphosphate <=> Glycerone phosphate + D-Glyceraldehyde 3-phosphate (R01068, EC 4.1.2.13). Catalysed by fructose 1,6-bisphosphate aldolase/phosphatase: HY04AAS1_0607; fructose-bisphosphate aldolase / 6-deoxy-5-ketofructose 1-phosphate synthase: HY04AAS1_0176; fructose-bisphosphate aldolase / 2-amino-3,7-dideoxy-D-threo-hept-6-ulosonate synthase: HY04AAS1_1586.
6) D-Fructose 1,6-bisphosphate <=> D-Fructose 6-phosphate. D-Fructose 1,6-bisphosphate + H2O <=> D-Fructose 6-phosphate + Orthophosphate (R00762, EC 3.1.3.11). Catalysed by fructose 1,6-bisphosphate aldolase/phosphatase: HY04AAS1_0607.
7) D-Fructose 6-phosphate + D-Glyceraldehyde 3-phosphate <=> D-Erythrose 4-phosphate + D-Xylulose 5-phosphate. Reaction R01067 (HY04AAS1_1311), as in step 8 of reaction sequence 2.
8) D-Erythrose 4-phosphate + Glycerone phosphate <=> Sedoheptulose 1,7-bisphosphate. Reaction R01829. No gene is listed for this step.
9) From the product of step 7: D-Erythrose 4-phosphate + D-Fructose 6-phosphate <=> Sedoheptulose 7-phosphate + D-Glyceraldehyde 3-phosphate. Reaction R08575 (HY04AAS1_0815), as in step 7 of reaction sequence 2.
10) From the product of step 8: Sedoheptulose 1,7-bisphosphate <=> Sedoheptulose 7-phosphate. Reaction R01845. No gene is listed for this step.
11) Sedoheptulose 7-phosphate + D-Glyceraldehyde 3-phosphate <=> D-Ribose 5-phosphate + D-Xylulose 5-phosphate. Reaction R01641 (HY04AAS1_1311), as in step 6 of reaction sequence 2.
12) D-Ribose 5-phosphate <=> D-Ribulose 5-phosphate. Reaction R01056 (HY04AAS1_0369), as in step 5 of reaction sequence 2.
13) From the product of step 11: D-Xylulose 5-phosphate <=> D-Ribulose 5-phosphate. Reaction R01529 (HY04AAS1_0884), as in step 4 of reaction sequence 2.
14) D-Ribulose 5-phosphate <=> D-Ribulose 1,5-bisphosphate. Reaction R01523. No gene is listed for this step.

[Further reactions]
  Acetyl-CoA <=> Malonyl-CoA. ATP + Acetyl-CoA + HCO3- <=> ADP + Orthophosphate + Malonyl-CoA (R00742, EC 6.4.1.2). Catalysed by acetyl-CoA carboxylase, biotin carboxylase subunit: HY04AAS1_1377; acetyl-CoA carboxylase carboxyl transferase subunit alpha: HY04AAS1_1026; acetyl-CoA carboxylase carboxyl transferase subunit beta: HY04AAS1_0829; acetyl-CoA carboxylase biotin carboxyl carrier protein: HY04AAS1_0355.
  Isocitrate <=> Oxalosuccinate. Isocitrate + NADP+ <=> Oxalosuccinate + NADPH + H+ (R01899, EC 1.1.1.42). Catalysed by isocitrate dehydrogenase: HY04AAS1_1432.
  Oxalosuccinate <=> 2-Oxoglutarate. Oxalosuccinate <=> 2-Oxoglutarate + CO2 (R00268, EC 1.1.1.42). Catalysed by isocitrate dehydrogenase: HY04AAS1_1432.
  2-Oxoglutarate <=> L-Glutamate. L-Glutamate + NADP+ + H2O <=> 2-Oxoglutarate + Ammonia + NADPH + H+ (R00248, EC 1.4.1.13). Catalysed by glutamate synthase (NADPH) large chain: HY04AAS1_1207; glutamate synthase (NADPH) small chain: HY04AAS1_1069.
  5-Aminopentanoate <=> 5-Oxopentanoate. 5-Aminopentanoate + 2-Oxoglutarate <=> 5-Oxopentanoate + L-Glutamate (R02274, EC 2.6.1.48). Catalysed by 4-aminobutyrate aminotransferase / (S)-3-amino-2-methylpropionate transaminase / 5-aminovalerate transaminase: HY04AAS1_0033.
  Glycine <=> L-Serine. 5,10-Methylenetetrahydrofolate + Glycine + H2O <=> Tetrahydrofolate + L-Serine (R00945, EC 2.1.2.1). Catalysed by glycine hydroxymethyltransferase: HY04AAS1_0499.
  2-Phospho-D-glycerate <=> Phosphoenolpyruvate. 2-Phospho-D-glycerate <=> Phosphoenolpyruvate + H2O (R00658, EC 4.2.1.11). Catalysed by enolase 1/2/3: HY04AAS1_1253.
  Acetate <=> Acetyl-CoA. ATP + Acetate + CoA <=> AMP + Diphosphate + Acetyl-CoA (R00235, EC 6.2.1.1). Catalysed by acetyl-CoA synthetase: HY04AAS1_0089.
  10-Formyltetrahydrofolate <=> 5,10-Methenyltetrahydrofolate. 5,10-Methenyltetrahydrofolate + H2O <=> 10-Formyltetrahydrofolate + H+ (R01655, EC 3.5.4.9). Catalysed by methylenetetrahydrofolate dehydrogenase (NADP+) / methenyltetrahydrofolate cyclohydrolase: HY04AAS1_0893.
  5,10-Methenyltetrahydrofolate <=> 5,10-Methylenetetrahydrofolate. 5,10-Methylenetetrahydrofolate + NADP+ <=> 5,10-Methenyltetrahydrofolate + NADPH (R01220, EC 1.5.1.5). Catalysed by methylenetetrahydrofolate dehydrogenase (NADP+) / methenyltetrahydrofolate cyclohydrolase: HY04AAS1_0893.
  5,10-Methylenetetrahydrofolate <=> 5-Methyltetrahydrofolate. 5-Methyltetrahydrofolate + NAD+ <=> 5,10-Methylenetetrahydrofolate + NADH + H+ (R07168, EC 1.5.1.54). Catalysed by methylenetetrahydrofolate reductase (NADH): HY04AAS1_1567.
  (2R)-3-Sulfolactate <=> 3-Sulfopyruvate. (2R)-3-Sulfolactate + NAD+ <=> 3-Sulfopyruvate + NADH + H+ (R07136, EC 1.1.1.37). Catalysed by malate dehydrogenase: HY04AAS1_0605.
  L-Aspartate <=> 4-Phospho-L-aspartate. ATP + L-Aspartate <=> ADP + 4-Phospho-L-aspartate (R00480, EC 2.7.2.4). Catalysed by aspartate kinase: HY04AAS1_0787.
  4-Phospho-L-aspartate <=> L-Aspartate 4-semialdehyde. L-Aspartate 4-semialdehyde + Orthophosphate + NADP+ <=> 4-Phospho-L-aspartate + NADPH + H+ (R02291, EC 1.2.1.11). Catalysed by aspartate-semialdehyde dehydrogenase: HY04AAS1_0410.
  Sulfate <=> Adenylyl sulfate. ATP + Sulfate <=> Diphosphate + Adenylyl sulfate (R00529, EC 2.7.7.4). Catalysed by sulfate adenylyltransferase: HY04AAS1_1573.
  Nitrite <=> Nitrate. Nitrite + Acceptor + H2O <=> Nitrate + Reduced acceptor (R00798, EC 1.7.99.-). Catalysed by nitrate reductase / nitrite oxidoreductase, alpha subunit: HY04AAS1_0338; nitrate reductase / nitrite oxidoreductase, beta subunit: HY04AAS1_0337.
  Nitrite <=> Nitric oxide. Nitric oxide + H2O + Ferricytochrome c <=> Nitrite + Ferrocytochrome c + H+ (R00783, EC 1.7.2.1). Catalysed by nitrite reductase (NO-forming) / hydroxylamine reductase: HY04AAS1_0339.
  Nitrite <=> Nitric oxide. Nitric oxide + H2O + Oxidized azurin <=> Nitrite + Reduced azurin + H+ (R00785, EC 1.7.2.1). Catalysed by nitrite reductase (NO-forming) / hydroxylamine reductase: HY04AAS1_0339.
  Nitrate <=> Nitrite. Nitrate + Hydroquinone <=> Nitrite + Quinone + H2O (R09497, EC 1.7.5.1). Catalysed by nitrate reductase / nitrite oxidoreductase, alpha subunit: HY04AAS1_0338; nitrate reductase / nitrite oxidoreductase, beta subunit: HY04AAS1_0337.
  Thiosulfate <=> Tetrathionate. 2 Thiosulfate + Decylubiquinone <=> Tetrathionate + Decylubiquinol (R07177, EC 1.8.5.2). Catalysed by thiosulfate dehydrogenase (quinone): HY04AAS1_1324.
  Thiosulfate <=> Sulfate. Thiosulfate + 5 H2O + 8 Ferricytochrome c <=> 2 Sulfate + 8 Ferrocytochrome c + 10 H+ (R10151). Catalysed by S-sulfosulfanyl-L-cysteine sulfohydrolase: HY04AAS1_1467; sulfur-oxidizing protein SoxY: HY04AAS1_1470; sulfur-oxidizing protein SoxZ: HY04AAS1_1468.
  (Z)-But-2-ene-1,2,3-tricarboxylate <=> (2S,3R)-3-Hydroxybutane-1,2,3-tricarboxylate. (2S,3R)-3-Hydroxybutane-1,2,3-tricarboxylate <=> (Z)-But-2-ene-1,2,3-tricarboxylate + H2O (R04425, EC 4.2.1.99). Catalysed by aconitate hydratase A / 2-methylisocitrate dehydratase: HY04AAS1_0606.
  Nitric oxide <=> Nitrous oxide. 2 Nitric oxide + 2 Ferrocytochrome c + 2 H+ <=> Nitrous oxide + 2 Ferricytochrome c + H2O (R00294, EC 1.7.2.5). Catalysed by nitric oxide reductase subunit B: HY04AAS1_0351.
  Glycolate <=> Glyoxylate. Glycolate + Oxygen <=> Glyoxylate + Hydrogen peroxide (R00475, EC 1.1.3.15). Catalysed by glycolate dehydrogenase FAD-linked subunit: HY04AAS1_0525; glycolate dehydrogenase iron-sulfur subunit: HY04AAS1_1167.
  Glycolate <=> Glyoxylate. Glycolate + Acceptor <=> Glyoxylate + Reduced acceptor (R00476, EC 1.1.99.14). Catalysed by glycolate dehydrogenase FAD-linked subunit: HY04AAS1_0525; glycolate dehydrogenase iron-sulfur subunit: HY04AAS1_1167.
  Pyruvate <=> Phosphoenolpyruvate. ATP + Pyruvate <=> ADP + Phosphoenolpyruvate (R00200, EC 2.7.1.40). Catalysed by pyruvate kinase: HY04AAS1_0582.
  Pyruvate <=> Acetyl-CoA. Pyruvate + CoA + NAD+ <=> Acetyl-CoA + CO2 + NADH + H+ (R00209, EC 1.2.1.104). Catalysed by dihydrolipoyl dehydrogenase: HY04AAS1_0328, HY04AAS1_1240.
  L-Glutamate <=> L-Glutamine. 2 L-Glutamate + NADP+ <=> L-Glutamine + 2-Oxoglutarate + NADPH + H+ (R00114, EC 1.4.1.13). Catalysed by glutamate synthase (NADPH) large chain: HY04AAS1_1207; glutamate synthase (NADPH) small chain: HY04AAS1_1069.
  2-Oxoglutarate <=> Succinyl-CoA. 2-Oxoglutarate + CoA + NAD+ <=> Succinyl-CoA + CO2 + NADH + H+ (R08549, EC 1.2.1.105). Catalysed by dihydrolipoyl dehydrogenase: HY04AAS1_0328, HY04AAS1_1240.
  4-Aminobutanoate <=> Succinate semialdehyde. 4-Aminobutanoate + 2-Oxoglutarate <=> Succinate semialdehyde + L-Glutamate (R01648, EC 2.6.1.19). Catalysed by 4-aminobutyrate aminotransferase / (S)-3-amino-2-methylpropionate transaminase / 5-aminovalerate transaminase: HY04AAS1_0033.
  L-Glutamyl-tRNA(Glu) <=> (S)-4-Amino-5-oxopentanoate. L-Glutamyl-tRNA(Glu) + NADPH + H+ <=> (S)-4-Amino-5-oxopentanoate + tRNA(Glu) + NADP+ (R04109, EC 1.2.1.70). Catalysed by glutamyl-tRNA reductase: HY04AAS1_0685.
  (S)-4-Amino-5-oxopentanoate <=> 5-Aminolevulinate. 5-Aminolevulinate <=> (S)-4-Amino-5-oxopentanoate (R02272, EC 5.4.3.8). Catalysed by glutamate-1-semialdehyde 2,1-aminomutase: HY04AAS1_0800.
  5-Aminolevulinate <=> Porphobilinogen. 2 5-Aminolevulinate <=> Porphobilinogen + 2 H2O (R00036, EC 4.2.1.24). Catalysed by porphobilinogen synthase: HY04AAS1_0545.
  Porphobilinogen <=> Hydroxymethylbilane. 4 Porphobilinogen + H2O <=> Hydroxymethylbilane + 4 Ammonia (R00084, EC 2.5.1.61). Catalysed by hydroxymethylbilane synthase: HY04AAS1_1237.
  Hydroxymethylbilane <=> Uroporphyrinogen III. Hydroxymethylbilane <=> Uroporphyrinogen III + H2O (R03165, EC 4.2.1.75). Catalysed by uroporphyrinogen-III synthase: HY04AAS1_0640.
  Uroporphyrinogen III <=> Precorrin 2. 2 S-Adenosyl-L-methionine + Uroporphyrinogen III <=> 2 S-Adenosyl-L-homocysteine + Precorrin 2 (R03194, EC 2.1.1.107). Catalysed by uroporphyrin-III C-methyltransferase: HY04AAS1_0343.
  3-Phospho-D-glycerate <=> 3-Phosphonooxypyruvate. 3-Phospho-D-glycerate + NAD+ <=> 3-Phosphonooxypyruvate + NADH + H+ (R01513, EC 1.1.1.95). Catalysed by D-3-phosphoglycerate dehydrogenase / 2-oxoglutarate reductase: HY04AAS1_0786.
  D-Ribose 5-phosphate <=> 5-Phospho-alpha-D-ribose 1-diphosphate. ATP + D-Ribose 5-phosphate <=> AMP + 5-Phospho-alpha-D-ribose 1-diphosphate (R01049, EC 2.7.6.1). Catalysed by ribose-phosphate pyrophosphokinase: HY04AAS1_0016.
  L-Serine <=> 5,10-Methylenetetrahydromethanopterin. L-Serine + 5,6,7,8-Tetrahydromethanopterin <=> 5,10-Methylenetetrahydromethanopterin + Glycine + H2O (R09099, EC 2.1.2.1). Catalysed by glycine hydroxymethyltransferase: HY04AAS1_0499.
  2-Phospho-D-glycerate <=> 3-Phospho-D-glycerate (R01518, EC 5.4.2.11). Catalysed by 2,3-bisphosphoglycerate-dependent phosphoglycerate mutase: HY04AAS1_1523.
  alpha-D-Glucose 6-phosphate <=> beta-D-Fructose 6-phosphate (R02740, EC 5.3.1.9). Catalysed by glucose/mannose-6-phosphate isomerase: HY04AAS1_0162.
  4-Hydroxybenzoate <=> Phenol. 4-Hydroxybenzoate <=> Phenol + CO2 (R01238, EC 4.1.1.61). Catalysed by flavin prenyltransferase: HY04AAS1_1506.
  L-Aspartate 4-semialdehyde <=> (2S,4S)-4-Hydroxy-2,3,4,5-tetrahydrodipicolinate. L-Aspartate 4-semialdehyde + Pyruvate <=> (2S,4S)-4-Hydroxy-2,3,4,5-tetrahydrodipicolinate + H2O (R10147, EC 4.3.3.7). Catalysed by 4-hydroxy-tetrahydrodipicolinate synthase: HY04AAS1_0358.
  Ammonia <=> L-Glutamine. ATP + L-Glutamate + Ammonia <=> ADP + Orthophosphate + L-Glutamine (R00253, EC 6.3.1.2). Catalysed by glutamine synthetase: HY04AAS1_0131.
  3'-Phosphoadenylyl sulfate <=> Adenylyl sulfate. 3'-Phosphoadenylyl sulfate + H2O <=> Adenylyl sulfate + Orthophosphate (R00508, EC 3.1.3.7). Catalysed by bifunctional oligoribonuclease and PAP phosphatase NrnA: HY04AAS1_1582.
  Hydrogen sulfide <=> Polysulfide. n Hydrogen sulfide + n Quinone <=> Polysulfide + n Hydroquinone (R10152, EC 1.8.5.4). Catalysed by sulfide:quinone oxidoreductase: HY04AAS1_0125, HY04AAS1_0599, HY04AAS1_1517.
  Thiosulfate <=> Tetrathionate. Tetrathionate + 2 e- <=> 2 Thiosulfate (R10150). Catalysed by tetrathionate reductase subunit A: HY04AAS1_0917; tetrathionate reductase subunit B: HY04AAS1_0915; tetrathionate reductase subunit C: HY04AAS1_0916.
  D-Glucose 1-phosphate <=> UDP-glucose. UTP + D-Glucose 1-phosphate <=> Diphosphate + UDP-glucose (R00289, EC 2.7.7.9). Catalysed by UTP--glucose-1-phosphate uridylyltransferase: HY04AAS1_0611.
  UDP-glucose <=> UDP-glucuronate. UDP-glucose + H2O + 2 NAD+ <=> UDP-glucuronate + 2 NADH + 2 H+ (R00286, EC 1.1.1.22). Catalysed by UDPglucose 6-dehydrogenase: HY04AAS1_0500.
  O-Phospho-L-serine <=> L-Serine. O-Phospho-L-serine + H2O <=> L-Serine + Orthophosphate (R00582, EC 3.1.3.3). Catalysed by phosphoserine phosphatase: HY04AAS1_0968, HY04AAS1_1617.
  (R)-Lactate <=> Pyruvate. (R)-Lactate + NAD+ <=> Pyruvate + NADH + H+ (R00704, EC 1.1.1.28). Catalysed by D-lactate dehydrogenase: HY04AAS1_0837.
  Ethanol <=> Acetaldehyde. Ethanol + NAD+ <=> Acetaldehyde + NADH + H+ (R00754, EC 1.1.1.1). Catalysed by alcohol dehydrogenase, propanol-preferring: HY04AAS1_1631.
  D-Fructose 1-phosphate <=> Glycerone phosphate. D-Fructose 1-phosphate <=> Glycerone phosphate + D-Glyceraldehyde (R02568, EC 4.1.2.13). Catalysed by fructose 1,6-bisphosphate aldolase/phosphatase: HY04AAS1_0607; fructose-bisphosphate aldolase / 6-deoxy-5-ketofructose 1-phosphate synthase: HY04AAS1_0176; fructose-bisphosphate aldolase / 2-amino-3,7-dideoxy-D-threo-hept-6-ulosonate synthase: HY04AAS1_1586.
  beta-D-Glucose <=> beta-D-Glucose 6-phosphate. ATP + beta-D-Glucose <=> ADP + beta-D-Glucose 6-phosphate (R01600, EC 2.7.1.2). Catalysed by glucokinase: HY04AAS1_1421.
  alpha-D-Glucose <=> alpha-D-Glucose 6-phosphate. ATP + alpha-D-Glucose <=> ADP + alpha-D-Glucose 6-phosphate (R01786, EC 2.7.1.2). Catalysed by glucokinase: HY04AAS1_1421.
  Benzoyl phosphate <=> Benzoate. Benzoyl phosphate + H2O <=> Benzoate + Orthophosphate (R01421, EC 3.6.1.7). Catalysed by acylphosphatase: HY04AAS1_0163.
  L-Homoserine <=> O-Phospho-L-homoserine. ATP + L-Homoserine <=> ADP + O-Phospho-L-homoserine (R01771, EC 2.7.1.39). Catalysed by homoserine kinase: HY04AAS1_0596.
  O-Phospho-L-homoserine <=> L-Threonine. O-Phospho-L-homoserine + H2O <=> L-Threonine + Orthophosphate (R01466, EC 4.2.3.1). Catalysed by threonine synthase: HY04AAS1_0324, HY04AAS1_0626.
  L-Homoserine <=> L-Aspartate 4-semialdehyde. L-Homoserine + NAD+ <=> L-Aspartate 4-semialdehyde + NADH + H+ (R01773, EC 1.1.1.3). Catalysed by homoserine dehydrogenase: HY04AAS1_1413.
  L-Homoserine <=> L-Aspartate 4-semialdehyde. L-Homoserine + NADP+ <=> L-Aspartate 4-semialdehyde + NADPH + H+ (R01775, EC 1.1.1.3). Catalysed by homoserine dehydrogenase: HY04AAS1_1413.
  LL-2,6-Diaminoheptanedioate <=> meso-2,6-Diaminoheptanedioate (R02735, EC 5.1.1.7). Catalysed by diaminopimelate epimerase: HY04AAS1_1165.
  meso-2,6-Diaminoheptanedioate <=> L-Lysine. meso-2,6-Diaminoheptanedioate <=> L-Lysine + CO2 (R00451, EC 4.1.1.20). Catalysed by diaminopimelate decarboxylase: HY04AAS1_0522.
  L-Fuculose 1-phosphate <=> (S)-Lactaldehyde + Glycerone phosphate. L-Fuculose 1-phosphate <=> Glycerone phosphate + (S)-Lactaldehyde (R02262, EC 4.1.2.17). Catalysed by L-fuculose-phosphate aldolase: HY04AAS1_1037.
  D-Allose 6-phosphate <=> D-Allulose 6-phosphate (R09030, EC 5.3.1.6). Catalysed by ribose 5-phosphate isomerase B: HY04AAS1_0369.
  2,3,4,5-Tetrahydrodipicolinate <=> (2S,4S)-4-Hydroxy-2,3,4,5-tetrahydrodipicolinate. 2,3,4,5-Tetrahydrodipicolinate + NAD+ + H2O <=> (2S,4S)-4-Hydroxy-2,3,4,5-tetrahydrodipicolinate + NADH + H+ (R04198, EC 1.17.1.8). Catalysed by 4-hydroxy-tetrahydrodipicolinate reductase: HY04AAS1_0069.
  2,3,4,5-Tetrahydrodipicolinate <=> (2S,4S)-4-Hydroxy-2,3,4,5-tetrahydrodipicolinate. 2,3,4,5-Tetrahydrodipicolinate + NADP+ + H2O <=> (2S,4S)-4-Hydroxy-2,3,4,5-tetrahydrodipicolinate + NADPH + H+ (R04199, EC 1.17.1.8). Catalysed by 4-hydroxy-tetrahydrodipicolinate reductase: HY04AAS1_0069.
  Protoanemonin <=> cis-Acetylacrylate. Protoanemonin + H2O <=> cis-Acetylacrylate (R05510, EC 3.1.1.45). Catalysed by carboxymethylenebutenolidase: HY04AAS1_1199.
  N-Succinyl-LL-2,6-diaminoheptanedioate <=> N-Succinyl-2-L-amino-6-oxoheptanedioate. N-Succinyl-LL-2,6-diaminoheptanedioate + 2-Oxoglutarate <=> N-Succinyl-2-L-amino-6-oxoheptanedioate + L-Glutamate (R04475, EC 2.6.1.17). Catalysed by acetylornithine/N-succinyldiaminopimelate aminotransferase: HY04AAS1_1371.
  cis-4-Carboxymethylenebut-2-en-4-olide <=> 2-Maleylacetate. cis-4-Carboxymethylenebut-2-en-4-olide + H2O <=> 2-Maleylacetate (R03893, EC 3.1.1.45). Catalysed by carboxymethylenebutenolidase: HY04AAS1_1199.
  trans-3-Chloro-2-propene-1-ol <=> trans-3-Chloroallyl aldehyde. trans-3-Chloro-2-propene-1-ol + NAD+ <=> trans-3-Chloroallyl aldehyde + NADH + H+ (R05233, EC 1.1.1.1). Catalysed by alcohol dehydrogenase, propanol-preferring: HY04AAS1_1631.
  cis-3-Chloro-2-propene-1-ol <=> cis-3-Chloroallyl aldehyde. cis-3-Chloro-2-propene-1-ol + NAD+ <=> cis-3-Chloroallyl aldehyde + NADH + H+ (R05234, EC 1.1.1.1). Catalysed by alcohol dehydrogenase, propanol-preferring: HY04AAS1_1631.
  cis-2-Chloro-4-carboxymethylenebut-2-en-1,4-olide <=> 2-Chloromaleylacetate. cis-2-Chloro-4-carboxymethylenebut-2-en-1,4-olide + H2O <=> 2-Chloromaleylacetate (R05511, EC 3.1.1.45). Catalysed by carboxymethylenebutenolidase: HY04AAS1_1199.
  trans-4-Carboxymethylenebut-2-en-4-olide <=> 2-Maleylacetate. trans-4-Carboxymethylenebut-2-en-4-olide + H2O <=> 2-Maleylacetate (R06838, EC 3.1.1.45). Catalysed by carboxymethylenebutenolidase: HY04AAS1_1199.
  2,5-Dichloro-carboxymethylenebut-2-en-4-olide <=> 2,5-Dichloro-4-oxohex-2-enedioate. 2,5-Dichloro-carboxymethylenebut-2-en-4-olide + H2O <=> 2,5-Dichloro-4-oxohex-2-enedioate (R06835, EC 3.1.1.45). Catalysed by carboxymethylenebutenolidase: HY04AAS1_1199.
  1-Hydroxymethylnaphthalene <=> 1-Naphthaldehyde. 1-Hydroxymethylnaphthalene + NAD+ <=> 1-Naphthaldehyde + NADH + H+ (R06917, EC 1.1.1.1). Catalysed by alcohol dehydrogenase, propanol-preferring: HY04AAS1_1631.
  (2-Naphthyl)methanol <=> 2-Naphthaldehyde. (2-Naphthyl)methanol + NAD+ <=> 2-Naphthaldehyde + NADH + H+ (R06927, EC 1.1.1.1). Catalysed by alcohol dehydrogenase, propanol-preferring: HY04AAS1_1631.
  2,4-Diamino-6-nitrotoluene <=> 2,4-Diamino-6-hydroxylaminotoluene (R08034, EC 1.12.99.6, 1.2.7.1). Catalysed by pyruvate ferredoxin oxidoreductase alpha subunit: HY04AAS1_0042, HY04AAS1_1635; pyruvate ferredoxin oxidoreductase beta subunit: HY04AAS1_0041, HY04AAS1_1636; pyruvate ferredoxin oxidoreductase delta subunit: HY04AAS1_0039; pyruvate ferredoxin oxidoreductase gamma subunit: HY04AAS1_0040, HY04AAS1_1637; hydrogenase large subunit: HY04AAS1_0053; hydrogenase small subunit: HY04AAS1_0054, HY04AAS1_1426; uptake hydrogenase small subunit: HY04AAS1_1399.
  5-Fluoromuconolactone <=> 2-Maleylacetate. 5-Fluoromuconolactone + H2O <=> 2-Maleylacetate + Hydrofluoric acid (R08120, EC 3.1.1.45). Catalysed by carboxymethylenebutenolidase: HY04AAS1_1199.
  4-Fluoromuconolactone <=> 2-Maleylacetate. 4-Fluoromuconolactone + H2O <=> 2-Maleylacetate + Hydrofluoric acid (R08121, EC 3.1.1.45). Catalysed by carboxymethylenebutenolidase: HY04AAS1_1199.
  2,3,5-Trichlorodienelactone <=> 2,3,5-Trichloromaleylacetate. 2,3,5-Trichlorodienelactone + H2O <=> 2,3,5-Trichloromaleylacetate (R09136, EC 3.1.1.45). Catalysed by carboxymethylenebutenolidase: HY04AAS1_1199.
  3-Chloro-2-methyldienelactone <=> 3-Chloro-2-methylmaleylacetate. 3-Chloro-2-methyldienelactone + H2O <=> 3-Chloro-2-methylmaleylacetate (R09220, EC 3.1.1.45). Catalysed by carboxymethylenebutenolidase: HY04AAS1_1199.
  2-Chloro-5-methyl-cis-dienelactone <=> 2-Chloro-5-methylmaleylacetate. 2-Chloro-5-methyl-cis-dienelactone + H2O <=> 2-Chloro-5-methylmaleylacetate (R09222, EC 3.1.1.45). Catalysed by carboxymethylenebutenolidase: HY04AAS1_1199.

The pathway described above: Microbial metabolism in diverse environments - Hydrogenobaculum sp. Y04AAS1
KEGG pathway hya01120
Class: Pathway map

[Modules complete in this genome]
  Pentose phosphate pathway (Pentose phosphate cycle) (M00004)
  Pentose phosphate pathway, oxidative phase, glucose-6P => ribulose-5P (M00006)
  Pentose phosphate pathway, non-oxidative phase, fructose-6P => ribose-5P (M00007)
  Reductive citrate cycle (Arnon-Buchanan cycle) (M00173)
